Alanine and Aspartate Metabolism in Komagataella pastoris
Subsystem of Pichia pastoris GEM model (Ampholyt/ppa-yli-comparison), a genome-scale metabolic model of Komagataella pastoris. It holds 12 reactions.

1. L-alanine transaminase, mitochondrial (ALATA_Lm), EC 2.6.1.2
   2-Oxoglutarate + L-Alanine ⇌ Pyruvate + L-Glutamate  (mitochondria)

2. aspartate transaminase (ASPTAm), EC 2.6.1.1
   2-Oxoglutarate + L-Aspartate ⇌ L-Glutamate + Oxaloacetate  (mitochondria)

3. L-aspartate oxidase (ASPO1), EC 1.4.3.16, 1.4.3.2
   H2O + Oxygen + L-Aspartate ⇌ Ammonium + H2O2 + Oxaloacetate  (cytosol)

4. aspartate transaminase (ASPTA), EC 2.6.1.1
   2-Oxoglutarate + L-Aspartate ⇌ L-Glutamate + Oxaloacetate  (cytosol)

5. L-alanine transaminase (ALATA_L), EC 2.6.1.2
   2-Oxoglutarate + L-Alanine ⇌ L-Glutamate + Pyruvate  (cytosol)

6. asparagine synthase (glutamine-hydrolysing) (ASNS1), EC 6.3.5.4
   H2O + L-Glutamine + ATP + L-Aspartate ⇌ Diphosphate + H+ + L-Glutamate + AMP + L-Asparagine  (cytosol)

7. D-Alanine Oxidase (DALAOX), EC 1.4.3.19, 1.4.3.3
   Oxygen + H2O + D-Alanine ⇌ H2O2 + Ammonium + Pyruvate  (peroxisome)

8. Docosanoyl-CoA[x]:oxygen 2-oxidoreductase (ACOAO24p)
   Oxygen + Tetracosanoyl-CoA ⇌ H2O2 + trans-Tetracosa-2-enoyl-CoA  (peroxisome)

9. aspartate kinase, irreversible (ASPKi)
   ATP + L-Aspartate ⇌ ADP + 4-Phospho-L-aspartate  (cytosol)

10. aspartate-semialdehyde dehydrogenase, irreversible (ASADi)
   H+ + NADPH + 4-Phospho-L-aspartate ⇌ Phosphate + NADP + L-Aspartate 4-semialdehyde  (cytosol)

11. aspartate transaminase, peroxisomal (ASPTAp), EC 2.6.1.1
   2-Oxoglutarate + L-Aspartate ⇌ Oxaloacetate + L-Glutamate  (peroxisome)

12. homocysteine S-methyltransferase (HCYSMT), EC 2.1.1, 2.1.1.10
   S-Adenosyl-L-methionine + L-Homocysteine ⇌ H+ + L-Methionine + S-Adenosyl-L-homocysteine  (cytosol)